Pyrimidine catabolism in Shigella flexneri K 304
Subsystem of AGORA2 Shigella flexneri K 304, a genome-scale metabolic model of Shigella flexneri K 304, version 2.01. It holds 6 reactions and 5 genes.

reaction | equation | compartment | EC | gene rule | PMID
CYTD: Cytidine Deaminase | Cytidine + H2O + H+ => Ammonium + Uridine | cytosol | 3.5.4.5 | SFK304_RS14170 | -
PYNP2r: Pyrimidine-Nucleoside Phosphorylase (Uracil) | phosphate + Uridine <=> alpha-D-Ribose 1-phosphate + uracil | cytosol | 2.4.2.2, 2.4.2.3 | SFK304_RS22230 | -
DCYTD: Deoxycytidine Deaminase | Deoxycytidine + H2O + H+ => Deoxyuridine + Ammonium | cytosol | 3.5.4.5 | SFK304_RS14170 | -
DUTPDP: DUTP Diphosphatase | dUTP + H2O => dUMP + H+ + Diphosphate | cytosol | 3.6.1.-, 3.6.1.23, 3.6.1.9 | SFK304_RS23180 | -
NTD1: 5-Nucleotidase (dUMP) | dUMP + H2O => Deoxyuridine + phosphate | cytosol | 3.1.3.5, 3.1.3.89 | SFK304_RS17110 | -
TMDPP: Thymidine Phosphorylase | phosphate + Thymidine <=> 2-Deoxy-D-ribose 1-phosphate + Thymine | cytosol | 2.4.2.2, 2.4.2.4 | SFK304_RS00430 | -

Genes: SFK304_RS14170, SFK304_RS23180, SFK304_RS17110, SFK304_RS22230, SFK304_RS00430